Phenylalanine metabolism in Limosilactobacillus fermentum
Subsystem of Lactobacillus fermentum strain 222 (Tjmoutinho/Lactobacillus), a genome-scale metabolic model of Limosilactobacillus fermentum. It holds 4 reactions and 5 genes.
The model file names no subsystems; reactions are grouped by the subsystem or pathway that their identifiers have in BiGG, VMH, KEGG or MetaCyc, so a group may be only a fragment of its pathway.

reaction | equation | compartment | EC | gene rule | PMID
rxn01843_c: 2-phenylacetamide amidohydrolase | H2O + H+ + 2-Phenylacetamide <=> NH3 + PACT | cytosol | 3.5.1.4 | 1613__SBML_DOT$SBML_DOT__peg_._1594 | -
rxn00171_c: acetaldehyde:NAD+ oxidoreductase (CoA-acetylating) | NAD + CoA + Acetaldehyde <=> NADH + Acetyl-CoA + H+ | cytosol | 1.2.1.10 | 1613__SBML_DOT$SBML_DOT__peg_._510 | -
rxn04750_c: (S)-3-hydroxyacyl-CoA:NAD+ oxidoreductase | NAD + 4 H+ + (3S)-3-Hydroxyadipyl-CoA <=> NADH + 3-Oxoadipyl-CoA | cytosol | 1.1.1.157, 1.1.1.35 | 1613__SBML_DOT$SBML_DOT__peg_._1525 or 1613__SBML_DOT$SBML_DOT__peg_._1525 | -
rxn00493_c: L-Phenylalanine:2-oxoglutarate aminotransferase | 2-Oxoglutarate + L-Phenylalanine <=> L-Glutamate + Phenylpyruvate | cytosol | 2.6.1.1, 2.6.1.5, 2.6.1.57 | 1613__SBML_DOT$SBML_DOT__peg_._1002 or 1613__SBML_DOT$SBML_DOT__peg_._1706 | -